Amino sugar and nucleotide sugar metabolism in Bacteroides uniformis ATCC 8492
Subsystem of . (ModelSEED/MicrobiomeNotebooks), a genome-scale metabolic model of Bacteroides uniformis ATCC 8492. It holds 17 reactions and 24 genes.
The model file names no subsystems; reactions are grouped by the subsystem or pathway that their identifiers have in BiGG, VMH, KEGG or MetaCyc, so a group may be only a fragment of its pathway.

- H2O + MurNAc 6-phosphate <=> H+ + D-Lactate + N-Acetyl-D-glucosamine 6-phosphate in the cytosol. N-acetylmuramate 6-phosphate hydro-lyase (N-acetyl-D-glucosamine 6-phosphate forming) (EC 4.2.1.126), encoded by DHPHOK_02765.
- NADP + UDP-MurNAc <=> NADPH + H+ + UDP-N-acetylglucosamine enolpyruvate in the cytosol. UDP-N-acetylmuramate:NADP+ oxidoreductase (EC 1.1.1.158, 1.3.1.98), encoded by DHPHOK_17065 or DHPHOK_17065.
- H2O + Chitobiose => 2 N-Acetyl-D-glucosamine in the cytosol. chitobiose N-acetylglucosaminohydrolase (EC 3.2.1.52), encoded by DHPHOK_05775 or DHPHOK_11705 or DHPHOK_02205 or DHPHOK_02210 or DHPHOK_18685.
- N-Acetyl-D-glucosamine <=> N-Acetyl-D-mannosamine in the cytosol. N-acetyl-D-glucosamine 2-epimerase (EC 2.7.1.59, 5.1.3.8), encoded by DHPHOK_04415 or DHPHOK_04450 or DHPHOK_11675.
- Neu5Ac <=> Pyruvate + N-Acetyl-D-mannosamine in the cytosol. N-Acetylneuraminate pyruvate-lyase (N-acetyl-D-mannosamine-forming) (EC 2.7.1.59, 4.1.3.3, 4.2.1.66), encoded by DHPHOK_14020.
- H2O + Phosphoenolpyruvate + N-Acetyl-D-mannosamine => Phosphate + Neu5Ac in the cytosol. phosphoenolpyruvate:N-acetyl-D-mannosamine C-(1-carboxyvinyl)transferase (phosphate-hydrolysing, 2-carboxy-2-oxoethyl-forming) (EC 2.5.1.56, 4.1.3.19), encoded by DHPHOK_12395 or DHPHOK_13380.
- CTP + Neu5Ac => PPi + H+ + CMP-N-acetylneuraminate in the cytosol. CTP:N-acetylneuraminate cytidylyltransferase (EC 2.7.7.43), encoded by DHPHOK_13365.
- D-Glucosamine1-phosphate <=> D-Glucosamine phosphate in the cytosol. D-Glucosamine 1-phosphate 1,6-phosphomutase (EC 5.4.2.10), encoded by DHPHOK_00625.
- H2O + D-Glucosamine phosphate => NH3 + D-fructose-6-phosphate in the cytosol. D-glucosamine-6-phosphate aminohydrolase (ketol isomerizing) (EC 3.5.99.6), encoded by DHPHOK_08140 or DHPHOK_11225 or DHPHOK_18855.
- Acetyl-CoA + D-Glucosamine1-phosphate => N-Acetyl-D-glucosamine1-phosphate + CoA + H+ in the cytosol. Acetyl-CoA:D-glucosamine-1-phosphate N-acetyltransferase (EC 2.3.1.157), no gene assigned.
- UTP + N-Acetyl-D-glucosamine1-phosphate => PPi + UDP-N-acetylglucosamine in the cytosol. UTP:N-acetyl-alpha-D-glucosamine-1-phosphate uridylyltransferase (EC 2.7.7.23), no gene assigned.
- H2O + UDP-N-acetylglucosamine => UDP + N-Acetyl-D-mannosamine in the cytosol. UDP-N-acetyl-D-glucosamine 2-epimerase (EC 3.2.1.183, 5.1.3.14), encoded by DHPHOK_09365 or DHPHOK_12460 or DHPHOK_12605.
- UDP-N-acetylglucosamine <=> UDP-N-acetyl-D-mannosamine in the cytosol. UDP-N-acetyl-D-glucosamine 2-epimerase (EC 5.1.3.14), encoded by DHPHOK_09365 or DHPHOK_12460 or DHPHOK_12605.
- H2O + 2 NAD + UDP-N-acetyl-D-mannosamine <=> 2 NADH + 3 H+ + UDP-N-acetyl-D-mannosaminouronate in the cytosol. UDP-N-acetyl-D-mannosamine:NAD+ 1-oxidoreductase (EC 1.1.1.-, 1.1.1.336), encoded by DHPHOK_09300 or DHPHOK_09300.
- UDP-N-acetylglucosamine + Phosphoenolpyruvate => Phosphate + UDP-N-acetylglucosamine enolpyruvate in the cytosol. Phosphoenolpyruvate:UDP-N-acetyl-D-glucosamine 1-carboxyvinyl-transferase (EC 2.5.1.7), encoded by DHPHOK_18740.
- H2O + 2 NAD + UDP-N-acetylglucosamine <=> 2 NADH + 3 H+ + UDP-N-acetyl-D-glucosaminouronate in the cytosol. UDP-N-acetyl-D-glucosamine:NAD+ 6-oxidoreductase (EC 1.1.1.136), encoded by DHPHOK_16745.
- UDP-N-acetylglucosamine => UDP-N-acetyl-D-galactosamine in the cytosol. UDP-N-acetyl-D-glucosamine 4-epimerase (EC 5.1.3.2, 5.1.3.7), no gene assigned.